A KEGG organism pathway
Organism: Xylanimonas protaetiae (Prokaryotes > Bacteria > Actinomycetota > Xylanimonas)
Derived from the reference map by orthology, which does not show that the pathway is active here.

[Reaction sequence 1]
Step 1: Pyruvate => (S)-2-Acetolactate. (S)-2-Acetolactate + CO2 <=> 2 Pyruvate (R00226, EC 2.2.1.6). Catalysed by acetolactate synthase I/II/III large subunit: ET471_00395; acetolactate synthase I/III small subunit: ilvN (ET471_00390).
Step 2: (S)-2-Acetolactate <=> 3-Hydroxy-3-methyl-2-oxobutanoic acid (R05071, EC 1.1.1.86). Catalysed by ketol-acid reductoisomerase: ilvC (ET471_00385).
Step 3: 3-Hydroxy-3-methyl-2-oxobutanoic acid => (R)-2,3-Dihydroxy-3-methylbutanoate. (R)-2,3-Dihydroxy-3-methylbutanoate + NADP+ <=> 3-Hydroxy-3-methyl-2-oxobutanoic acid + NADPH + H+ (R04440, EC 1.1.1.86). Catalysed by ketol-acid reductoisomerase: ilvC.
  Alternative to steps 2-3: (S)-2-Acetolactate => (R)-2,3-Dihydroxy-3-methylbutanoate. (R)-2,3-Dihydroxy-3-methylbutanoate + NADP+ <=> (S)-2-Acetolactate + NADPH + H+ (R04439, EC 1.1.1.86). Catalysed by ketol-acid reductoisomerase: ilvC.
Step 4: (R)-2,3-Dihydroxy-3-methylbutanoate => 3-Methyl-2-oxobutanoic acid. (R)-2,3-Dihydroxy-3-methylbutanoate <=> 3-Methyl-2-oxobutanoic acid + H2O (R04441, EC 4.2.1.9). Catalysed by dihydroxy-acid dehydratase: ilvD (ET471_00405), ET471_00410.
Step 5: 3-Methyl-2-oxobutanoic acid <=> L-Valine. L-Valine + 2-Oxoglutarate <=> 3-Methyl-2-oxobutanoic acid + L-Glutamate (R01214, EC 2.6.1.42). Catalysed by branched-chain amino acid aminotransferase: ET471_00370, ET471_15155.
Step 6: New starting compound: 2-Oxobutanoate => (S)-2-Aceto-2-hydroxybutanoate. Pyruvate + 2-Oxobutanoate <=> (S)-2-Aceto-2-hydroxybutanoate + CO2 (R08648, EC 2.2.1.6). Catalysed by acetolactate synthase I/II/III large subunit: ET471_00395; acetolactate synthase I/III small subunit: ilvN.
Step 7: (S)-2-Aceto-2-hydroxybutanoate <=> (R)-3-Hydroxy-3-methyl-2-oxopentanoate (R05069, EC 1.1.1.86). Catalysed by ketol-acid reductoisomerase: ilvC.
Step 8: (R)-3-Hydroxy-3-methyl-2-oxopentanoate => (R)-2,3-Dihydroxy-3-methylpentanoate. (R)-2,3-Dihydroxy-3-methylpentanoate + NADP+ <=> (R)-3-Hydroxy-3-methyl-2-oxopentanoate + NADPH + H+ (R05068, EC 1.1.1.86). Catalysed by ketol-acid reductoisomerase: ilvC.
Step 9: (R)-2,3-Dihydroxy-3-methylpentanoate => (S)-3-Methyl-2-oxopentanoic acid. (R)-2,3-Dihydroxy-3-methylpentanoate <=> (S)-3-Methyl-2-oxopentanoic acid + H2O (R05070, EC 4.2.1.9). Catalysed by dihydroxy-acid dehydratase: ilvD, ET471_00410.
Step 10: (S)-3-Methyl-2-oxopentanoic acid <=> L-Isoleucine. L-Isoleucine + 2-Oxoglutarate <=> (S)-3-Methyl-2-oxopentanoic acid + L-Glutamate (R02199, EC 2.6.1.42). Catalysed by branched-chain amino acid aminotransferase: ET471_00370, ET471_15155.

[Reaction sequence 2]
Step 1: Oxaloacetate + Acetyl-CoA => Citrate. Citrate + CoA <=> Acetyl-CoA + H2O + Oxaloacetate (R00351, EC 2.3.3.1, 2.3.3.5). Catalysed by citrate synthase: ET471_10020; 2-methylcitrate synthase: ET471_01245.
Step 2: Citrate => Isocitrate. Citrate <=> cis-Aconitate + H2O (R01325, EC 4.2.1.3). Catalysed by aconitate hydratase A / 2-methylisocitrate dehydratase: ET471_15340. Then: Isocitrate <=> cis-Aconitate + H2O (R01900, EC 4.2.1.3). Catalysed by aconitate hydratase A / 2-methylisocitrate dehydratase: ET471_15340. Alternatively: Citrate <=> Isocitrate (R01324, EC 4.2.1.3). Catalysed by aconitate hydratase A / 2-methylisocitrate dehydratase: ET471_15340.
Step 3: Isocitrate => 2-Oxoglutarate. Isocitrate + NADP+ <=> Oxalosuccinate + NADPH + H+ (R01899, EC 1.1.1.42). Catalysed by isocitrate dehydrogenase: ET471_03930. Then: Oxalosuccinate <=> 2-Oxoglutarate + CO2 (R00268, EC 1.1.1.42). Catalysed by isocitrate dehydrogenase: ET471_03930. Alternatively: Isocitrate + NADP+ <=> 2-Oxoglutarate + CO2 + NADPH + H+ (R00267, EC 1.1.1.42). Catalysed by isocitrate dehydrogenase: ET471_03930.

[Reaction sequence 3]
Step 1: L-Glutamate => N-Acetyl-L-glutamate. Acetyl-CoA + L-Glutamate <=> CoA + N-Acetyl-L-glutamate (R00259, EC 2.3.1.1). Catalysed by amino-acid N-acetyltransferase: ET471_07480; glutamate N-acetyltransferase / amino-acid N-acetyltransferase: argJ (ET471_12120).
Step 2: N-Acetyl-L-glutamate => N-Acetyl-L-glutamate 5-phosphate. ATP + N-Acetyl-L-glutamate <=> ADP + N-Acetyl-L-glutamate 5-phosphate (R02649, EC 2.7.2.8). Catalysed by acetylglutamate kinase: argB (ET471_12125).
Step 3: N-Acetyl-L-glutamate 5-phosphate => N-Acetyl-L-glutamate 5-semialdehyde. N-Acetyl-L-glutamate 5-semialdehyde + Orthophosphate + NADP+ <=> N-Acetyl-L-glutamate 5-phosphate + NADPH + H+ (R03443, EC 1.2.1.38). Catalysed by N-acetyl-gamma-glutamyl-phosphate reductase: ET471_12115.
Step 4: N-Acetyl-L-glutamate 5-semialdehyde => N-Acetylornithine. N-Acetylornithine + 2-Oxoglutarate <=> N-Acetyl-L-glutamate 5-semialdehyde + L-Glutamate (R02283, EC 2.6.1.11). Catalysed by acetylornithine/N-succinyldiaminopimelate aminotransferase: ET471_12135.
Step 5: N-Acetylornithine => L-Ornithine. N-Acetylornithine + L-Glutamate <=> L-Ornithine + N-Acetyl-L-glutamate (R02282, EC 2.3.1.35). Catalysed by glutamate N-acetyltransferase / amino-acid N-acetyltransferase: argJ.

[Reaction sequence 4]
Step 1: 3-Methyl-2-oxobutanoic acid + Acetyl-CoA => alpha-Isopropylmalate. alpha-Isopropylmalate + CoA <=> Acetyl-CoA + 3-Methyl-2-oxobutanoic acid + H2O (R01213, EC 2.3.3.13). Catalysed by 2-isopropylmalate synthase: ET471_00365, leuA (ET471_16765).
Step 2: alpha-Isopropylmalate => (2R,3S)-3-Isopropylmalate. alpha-Isopropylmalate <=> 2-Isopropylmaleate + H2O (R03968, EC 4.2.1.33). Catalysed by 3-isopropylmalate/(R)-2-methylmalate dehydratase large subunit: leuC (ET471_00195); 3-isopropylmalate/(R)-2-methylmalate dehydratase small subunit: leuD (ET471_00190). Then: (2R,3S)-3-Isopropylmalate <=> 2-Isopropylmaleate + H2O (R04001, EC 4.2.1.33). Catalysed by 3-isopropylmalate/(R)-2-methylmalate dehydratase large subunit: leuC; 3-isopropylmalate/(R)-2-methylmalate dehydratase small subunit: leuD.
Step 3: (2R,3S)-3-Isopropylmalate => 4-Methyl-2-oxopentanoate. (2R,3S)-3-Isopropylmalate + NAD+ <=> (2S)-2-Isopropyl-3-oxosuccinate + NADH + H+ (R04426, EC 1.1.1.85). Catalysed by 3-isopropylmalate dehydrogenase: ET471_00375. Then: 4-Methyl-2-oxopentanoate + CO2 <=> (2S)-2-Isopropyl-3-oxosuccinate (R01652). Non-enzymatic.

[Reaction sequence 5 (genes listed for only part of it)]
Step 1: Pyruvate => (R)-2-Methylmalate. Reaction R07399. No gene is listed for this step.
Step 2: (R)-2-Methylmalate => 2-Methylmaleate. (R)-2-Methylmalate <=> 2-Methylmaleate + H2O (R03896, EC 4.2.1.35). Catalysed by 3-isopropylmalate/(R)-2-methylmalate dehydratase large subunit: leuC; 3-isopropylmalate/(R)-2-methylmalate dehydratase small subunit: leuD.
Step 3: 2-Methylmaleate => D-erythro-3-Methylmalate. 2-Methylmaleate + H2O <=> D-erythro-3-Methylmalate (R03898, EC 4.2.1.35). Catalysed by 3-isopropylmalate/(R)-2-methylmalate dehydratase large subunit: leuC; 3-isopropylmalate/(R)-2-methylmalate dehydratase small subunit: leuD.
Step 4: D-erythro-3-Methylmalate => 2-Oxobutanoate. 2-Oxobutanoate + CO2 + NADH + H+ <=> D-erythro-3-Methylmalate + NAD+ (R00994, EC 1.1.1.85). Catalysed by 3-isopropylmalate dehydrogenase: ET471_00375.

[Further reactions]
  L-Aspartate => 4-Phospho-L-aspartate. ATP + L-Aspartate <=> ADP + 4-Phospho-L-aspartate (R00480, EC 2.7.2.4). Catalysed by aspartate kinase: ET471_06920.
  4-Phospho-L-aspartate => L-Aspartate 4-semialdehyde. L-Aspartate 4-semialdehyde + Orthophosphate + NADP+ <=> 4-Phospho-L-aspartate + NADPH + H+ (R02291, EC 1.2.1.11). Catalysed by aspartate-semialdehyde dehydrogenase: ET471_06925.
  2-Oxoglutarate => Succinyl-CoA. 2-Oxoglutarate + CoA + NAD+ <=> Succinyl-CoA + CO2 + NADH + H+ (R08549, EC 1.2.1.105). Catalysed by dihydrolipoyl dehydrogenase: lpdA (ET471_00180); multifunctional 2-oxoglutarate metabolism enzyme: ET471_01290.
  2-Oxoadipate => Glutaryl-CoA. 2-Oxoadipate + CoA + NAD+ <=> Glutaryl-CoA + CO2 + NADH + H+ (R01933, EC 1.2.1.-). Catalysed by dihydrolipoyl dehydrogenase: lpdA.
  2-Oxoadipate <=> L-2-Aminoadipate. L-2-Aminoadipate + 2-Oxoglutarate <=> 2-Oxoadipate + L-Glutamate (R01939, EC 2.6.1.39). Catalysed by 2-aminoadipate transaminase: ET471_05250, ET471_17465.
  Pyruvate => Acetyl-CoA. Pyruvate + CoA + NAD+ <=> Acetyl-CoA + CO2 + NADH + H+ (R00209, EC 1.2.1.104). Catalysed by pyruvate dehydrogenase E1 component: aceE (ET471_16450); dihydrolipoyl dehydrogenase: lpdA; pyruvate dehydrogenase E2 component (dihydrolipoyllysine-residue acetyltransferase): sucB (ET471_15925).
  3-Methyl-2-oxobutanoic acid => 2-Methylpropanoyl-CoA. 3-Methyl-2-oxobutanoic acid + CoA + NAD+ <=> 2-Methylpropanoyl-CoA + CO2 + NADH + H+ (R01210, EC 1.2.1.25). Catalysed by 2-oxoisovalerate dehydrogenase E1 component subunit alpha: pdhA (ET471_04415), ET471_13730; 2-oxoisovalerate dehydrogenase E1 component subunit beta: ET471_04410, ET471_13725; dihydrolipoyl dehydrogenase: lpdA; 2-oxoisovalerate dehydrogenase E2 component (dihydrolipoyl transacylase): ET471_04405, ET471_13720.
  2-Oxobutanoate <=> (S)-2-Aminobutanoate. (S)-2-Aminobutanoate + 2-Oxoglutarate <=> 2-Oxobutanoate + L-Glutamate (R10991, EC 2.6.1.42). Catalysed by branched-chain amino acid aminotransferase: ET471_00370, ET471_15155.
  (S)-3-Methyl-2-oxopentanoic acid => (S)-2-Methylbutanoyl-CoA. (S)-3-Methyl-2-oxopentanoic acid + CoA + NAD+ <=> (S)-2-Methylbutanoyl-CoA + CO2 + NADH + H+ (R03171, EC 1.2.1.25). Catalysed by 2-oxoisovalerate dehydrogenase E1 component subunit alpha: pdhA, ET471_13730; 2-oxoisovalerate dehydrogenase E1 component subunit beta: ET471_04410, ET471_13725; dihydrolipoyl dehydrogenase: lpdA; 2-oxoisovalerate dehydrogenase E2 component (dihydrolipoyl transacylase): ET471_04405, ET471_13720.
  alpha-Isopropylmalate => (2R,3S)-3-Isopropylmalate. (2R,3S)-3-Isopropylmalate <=> alpha-Isopropylmalate (R10170, EC 4.2.1.33). Catalysed by 3-isopropylmalate/(R)-2-methylmalate dehydratase large subunit: leuC; 3-isopropylmalate/(R)-2-methylmalate dehydratase small subunit: leuD.
  (2R,3S)-3-Isopropylmalate => 4-Methyl-2-oxopentanoate. (2R,3S)-3-Isopropylmalate + NAD+ <=> 4-Methyl-2-oxopentanoate + CO2 + NADH + H+ (R10052, EC 1.1.1.85). Catalysed by 3-isopropylmalate dehydrogenase: ET471_00375.
  4-Methyl-2-oxopentanoate <=> L-Leucine. L-Leucine + 2-Oxoglutarate <=> 4-Methyl-2-oxopentanoate + L-Glutamate (R01090, EC 2.6.1.42). Catalysed by branched-chain amino acid aminotransferase: ET471_00370, ET471_15155.
  4-Methyl-2-oxopentanoate => 3-Methylbutanoyl-CoA. 4-Methyl-2-oxopentanoate + CoA + NAD+ <=> 3-Methylbutanoyl-CoA + CO2 + NADH + H+ (R01651, EC 1.2.1.25). Catalysed by 2-oxoisovalerate dehydrogenase E1 component subunit alpha: pdhA, ET471_13730; 2-oxoisovalerate dehydrogenase E1 component subunit beta: ET471_04410, ET471_13725; dihydrolipoyl dehydrogenase: lpdA; 2-oxoisovalerate dehydrogenase E2 component (dihydrolipoyl transacylase): ET471_04405, ET471_13720.
  L-Alanine <=> Pyruvate. L-Alanine + Glyoxylate <=> Pyruvate + Glycine (R00369, EC 2.6.1.-). Catalysed by 2-aminoadipate transaminase: ET471_05250, ET471_17465.
  2-(2'-Methylthio)ethylmalic acid <=> 3-(2'-Methylthio)ethylmalic acid (R08620, EC 4.2.1.170). Catalysed by 3-isopropylmalate/(R)-2-methylmalate dehydratase large subunit: leuC.
  Links 2-Oxo-5-methylthiopentanoic acid and Homomethionine. 2-Oxo-5-methylthiopentanoic acid + L-Amino acid <=> Homomethionine + 2-Oxo acid (R08622, EC 2.6.1.-). Catalysed by branched-chain amino acid aminotransferase: ET471_00370, ET471_15155.
  2-(3'-Methylthio)propylmalic acid <=> 3-(3'-Methylthio)propylmalic acid (R08624, EC 4.2.1.170). Catalysed by 3-isopropylmalate/(R)-2-methylmalate dehydratase large subunit: leuC.
  Links 2-Oxo-6-methylthiohexanoic acid and Dihomomethionine. 2-Oxo-6-methylthiohexanoic acid + L-Amino acid <=> Dihomomethionine + 2-Oxo acid (R08626, EC 2.6.1.-). Catalysed by branched-chain amino acid aminotransferase: ET471_00370, ET471_15155.
  2-(4'-Methylthio)butylmalic acid <=> 3-(4'-Methylthio)butylmalic acid (R08628, EC 4.2.1.170). Catalysed by 3-isopropylmalate/(R)-2-methylmalate dehydratase large subunit: leuC.
  2-(5'-Methylthio)pentylmalic acid <=> 3-(5'-Methylthio)pentylmalic acid (R08634, EC 4.2.1.170). Catalysed by 3-isopropylmalate/(R)-2-methylmalate dehydratase large subunit: leuC.
  2-(6'-Methylthio)hexylmalic acid <=> 3-(6'-Methylthio)hexylmalic acid (R08641, EC 4.2.1.170). Catalysed by 3-isopropylmalate/(R)-2-methylmalate dehydratase large subunit: leuC.
  2-(7'-Methylthio)heptylmalic acid <=> 3-(7'-Methylthio)heptylmalic acid (R08645, EC 4.2.1.170). Catalysed by 3-isopropylmalate/(R)-2-methylmalate dehydratase large subunit: leuC.

The pathway described above: 2-Oxocarboxylic acid metabolism - Xylanimonas protaetiae
KEGG pathway xya01210
Class: Pathway map

[Modules complete in this genome]
  Valine/isoleucine biosynthesis, pyruvate => valine / 2-oxobutanoate => isoleucine (M00019)
  Ornithine biosynthesis, glutamate => ornithine (M00028)
  Citrate cycle, first carbon oxidation, oxaloacetate => 2-oxoglutarate (M00010)
  Citrate cycle, second carbon oxidation, 2-oxoglutarate => oxaloacetate (M00011)
  Leucine biosynthesis, 2-oxoisovalerate => 2-oxoisocaproate (M00432)
  Pyruvate oxidation, pyruvate => acetyl-CoA (M00307)
